A KEGG organism pathway
Organism: Verrucomicrobia bacterium IMCC26134 (Prokaryotes > Bacteria > Verrucomicrobiota > unclassified Verrucomicrobia)
Genes are placed on KEGG's reference pathway by orthology. The organism may not use every step.

Genes
  IMCC26134_09015: RNA polymerase sigma factor [K03086]
  IMCC26134_08410: RNA polymerase subunit sigma-54 [K03092]

This pathway is Flagellar assembly - Verrucomicrobia bacterium IMCC26134.
KEGG pathway vba02040
Class: Cellular Processes > Cell motility
